Mannan Metabolism in an organism or community that the file does not name
Subsystem of SRR9220004.asm1 (Gibbons-Lab/2021_microbiome_course_data), a genome-scale metabolic model of an organism or community that the file does not name. It holds 7 reactions and 1 gene.
The model file names no subsystems; reactions are grouped by the subsystem or pathway that their identifiers have in BiGG, VMH, KEGG or MetaCyc, so a group may be only a fragment of its pathway.

1. Hydrolysis of galactomannan (GALMAN4)
   Galactomannan(n=4 repeat units mannose, alpha-1,4 man) + 3 H2O → D-Galactose + 3 D-Mannose  (cytosol)
   Genes: k141_18_114

2. Hydrolysis of galactomannan (GALMAN6)
   Galactomannan(n=6 repeat units mannose, alpha-1,4 man) + 5 H2O → 2 D-Galactose + 4 D-Mannose  (cytosol)
   Genes: k141_18_114

3. Hydrolysis of glucomannan (GLCMAN4)
   Glucomannan (n=4 repeat units, glc beta-1,4 man) + 3 H2O → D-Glucose + 3 D-Mannose  (cytosol)
   Genes: k141_18_114

4. Hydrolysis of glucomannan (GLCMAN6)
   Glucomannan (n=6 repeat units, glc beta-1,4 man) + 5 H2O → 2 D-Glucose + 4 D-Mannose  (cytosol)
   Genes: k141_18_114

5. Mannase (MANA3)
   H2O + Mannotetraose → D-Mannose + Mannotriose (beta-1,4)  (cytosol)
   Genes: k141_18_114

6. Mannase (MANA2)
   H2O + Mannotriose (beta-1,4) → D-Mannose + Mannobiose (beta-1,4)  (cytosol)
   Genes: k141_18_114

7. Mannase (MANA1)
   H2O + Mannobiose (beta-1,4) → 2 D-Mannose  (cytosol)
   Genes: k141_18_114